Miscellaneous in Bacillus cereus Rock3 29
Subsystem of AGORA2 Bacillus cereus Rock3 29, a genome-scale metabolic model of Bacillus cereus Rock3 29, version 2.01. It holds 20 reactions and 50 genes.

1. alpha-amino acid:NADP+ oxidoreductase (deaminating)
   alpha-Amino acid + H2O + NADP+ <-> 2-Oxocarboxylate + NADPH + Ammonium  (cytosol)
   Genes: BCERE0020_RS19675 or WP_000171363.1

2. L-amino-aicd:NAD+ oxidoreductase (deaminating)
   H2O + L-2-Amino acid + NAD+ <-> 2-Oxocarboxylate + NADH + Ammonium  (cytosol)
   Genes: BCERE0020_RS19675 or WP_000171363.1

3. 2-Oxo-acid carboxy-lyase
   2-Oxocarboxylate + H+ <-> Aldehyde + CO2  (cytosol)
   Genes: BCERE0020_RS27275

4. primary_alcohol:NAD+ oxidoreductase
   Primary alcohol + NAD+ <-> Aldehyde + H+ + NADH  (cytosol)
   Genes: BCERE0020_RS12190 or WP_001215030.1 or BCERE0020_RS20280 or WP_000643940.1 or WP_000645240.1 or BCERE0020_RS10175 or WP_001158487.1

5. D-Amino acid:pyruvate aminotransferase
   D-Amino acid + H+ + Pyruvate <-> 2-Oxocarboxylate + D-alanine  (cytosol)
   Genes: WP_002040014.1 or WP_000648378.1

6. ADP:alpha-D-aldose-1-phosphate adenylyltransferase
   ADP + beta-L-Aldose 1-phosphate <-> ADP-aldose + phosphate  (cytosol)
   Genes: WP_000213327.1

7. Amide hydrolase
   Amide + H2O <-> R total + Ammonium  (cytosol)
   Genes: (BCERE0020_RS10330 or WP_000811520.1 or BCERE0020_RS01900 or WP_001067629.1) or (BCERE0020_RS12670 or WP_000846445.1 or BCERE0020_RS14990 or WP_000346270.1 or WP_000768725.1 or BCERE0020_RS14075)

8. cyclic 2,3-diphosphoglycerate synthase
   2,3-bisphosphonato-D-glycerate(5-) + ATP + H+ <-> ADP + Cyclic 2,3-bisphospho-D-glycerate + phosphate  (cytosol)
   Genes: BCERE0020_RS00680 or WP_000488380.1

9. 2-Deoxyribonucleoside triphosphate:oxydized-thioredoxin 2-oxidoreductase
   2-Deoxyribonucleoside triphosphate + H2O + Oxidized thioredoxin <-> Ribonucleoside triphosphate + Reduced thioredoxin  (cytosol)
   Genes: WP_000941742.1

10. D-Glyceraldehyde 3-phosphate phosphatase
   L-arginine + Glyceraldehyde 3-phosphate <-> H+ + L-N2-(2-Carboxyethyl)arginine + phosphate  (cytosol)
   Genes: WP_000411271.1 or BCERE0020_RS24905 or BCERE0020_RS24670 or WP_000413251.1

11. Carboxylic Acid Dissociation, EC 4.2.1.1
   CO2 + H2O <-> H+ + Bicarbonate  (cytosol)
   Genes: WP_000838170.1 or BCERE0020_RS23815 or BCERE0020_RS22760 or BCERE0020_RS14450 or WP_000926486.1

12. Peptidylproline Cis-Trans-Isomerase, EC 5.2.1.8
   Peptidylproline-(Omega=0) <-> Peptidylproline-(Omega=180)  (cytosol)
   Genes: WP_000727478.1 or WP_001214219.1 or WP_000710079.1

13. S-Adenosyl-L-Methionine:tRNA Guanine N7-Methyltransferase;, EC 2.1.1.33
   tRNA-Containing-N7-Methylguanine + S-Adenosyl-L-homocysteine + H+ <-> tRNA-Guanine + S-Adenosyl-L-methionine  (cytosol)
   Genes: WP_000241638.1

14. alcohol:NAD+ oxidoreductase
   2-Hydroxymethylnaphthalene + NAD+ <-> 2-Naphthaldehyde + H+ + NADH  (cytosol)
   Genes: BCERE0020_RS12190 or WP_001215030.1 or WP_000645240.1 or WP_000643940.1 or BCERE0020_RS10175 or BCERE0020_RS20280 or WP_001158487.1

15. alcohol:NAD+ oxidoreductase
   1-Hydroxymethylnaphthalene + NAD+ <-> 1-Naphthaldehyde + H+ + NADH  (cytosol)
   Genes: WP_001158487.1 or BCERE0020_RS10175 or WP_000645240.1 or WP_000643940.1 or BCERE0020_RS20280 or WP_001215030.1 or BCERE0020_RS12190

16. [Acetyl-CoA carboxylase] phosphate phosphohydrolase
   [Acetyl-CoA carboxylase] phosphate + H2O <-> [Acetyl-CoA carboxylase] + H+ + phosphate  (cytosol)
   Genes: WP_000832365.1 or WP_000437654.1

17. Peroxidase (Multiple Substrates), EC 1.11.1.21, 1.11.1.6, 1.11.1.7
   Hydrogen peroxide + methanol -> formaldehyde + 2 H2O  (cytosol)
   Genes: WP_001069194.1 or WP_001069169.1 or BCERE0020_RS05120 or BCERE0020_RS13945 or WP_001003628.1 or BCERE0020_RS28315

18. Secondary_alcohol:NAD+ oxidoreductase
   Secondary alcohol + NAD+ <-> H+ + Ketone + NADH  (cytosol)
   Genes: WP_001158487.1 or WP_000645240.1 or BCERE0020_RS10175 or WP_000643940.1 or BCERE0020_RS20280 or WP_001215030.1 or BCERE0020_RS12190

19. CTP:D-Tagatose 6-Phosphate 1-Phosphotransferase
   D-tagatofuranose 6-phosphate(2-) + CTP <-> D-tagatofuranose 1,6-bisphosphate(4-) + CDP + H+  (cytosol)
   Genes: WP_000148219.1 or BCERE0020_RS00045 or BCERE0020_RS00050

20. ITP:D-Tagatose 6-Phosphate 1-Phosphotransferase
   D-tagatofuranose 6-phosphate(2-) + ITP(3-) <-> D-tagatofuranose 1,6-bisphosphate(4-) + H+ + IDP(3-)  (cytosol)
   Genes: WP_000148219.1 or BCERE0020_RS00045 or BCERE0020_RS00050